Lactobacillus fermentum strain 47-7 (Tjmoutinho/Lactobacillus): Amino sugar and nucleotide sugar metabolism
Organism: Limosilactobacillus fermentum
8 reactions and 7 genes.
The model file names no subsystems; reactions are grouped by the subsystem or pathway that their identifiers have in BiGG, VMH, KEGG or MetaCyc, so a group may be only a fragment of its pathway.

1. UDP-N-acetylmuramate:NADP+ oxidoreductase (rxn02285_c), EC 1.1.1.158, 1.3.1.98
   NADP + UDP-MurNAc <=> NADPH + H+ + UDP-N-acetylglucosamine enolpyruvate  (cytosol)
   Genes: 1613__SBML_DOTqSBML_DOT__peg_._397

2. Phosphoenolpyruvate:UDP-N-acetyl-D-glucosamine 1-carboxyvinyl-transferase (rxn00461_c), EC 2.5.1.7
   UDP-N-acetylglucosamine + Phosphoenolpyruvate <=> Phosphate + UDP-N-acetylglucosamine enolpyruvate  (cytosol)
   Genes: 1613__SBML_DOTqSBML_DOT__peg_._214 or 1613__SBML_DOTqSBML_DOT__peg_._465

3. Acetyl-CoA:D-glucosamine-1-phosphate N-acetyltransferase (rxn03638_c), EC 2.3.1.157
   Acetyl-CoA + D-Glucosamine1-phosphate => CoA + H+ + N-Acetyl-D-glucosamine1-phosphate  (cytosol)
   Genes: 1613__SBML_DOTqSBML_DOT__peg_._206 and 1613__SBML_DOTqSBML_DOT__peg_._206

4. UTP:N-acetyl-alpha-D-glucosamine-1-phosphate uridylyltransferase (rxn00293_c), EC 2.7.7.23
   UTP + N-Acetyl-D-glucosamine1-phosphate <=> PPi + UDP-N-acetylglucosamine  (cytosol)
   Genes: 1613__SBML_DOTqSBML_DOT__peg_._206 and 1613__SBML_DOTqSBML_DOT__peg_._206

5. UDP-N-acetyl-D-glucosamine 4-epimerase (rxn00295_c), EC 5.1.3.2, 5.1.3.7
   UDP-N-acetylglucosamine <=> UDP-N-acetyl-D-galactosamine  (cytosol)
   Genes: 1613__SBML_DOTqSBML_DOT__peg_._310

6. UDP-N-acetyl-D-glucosamine 2-epimerase (rxn00297_c), EC 5.1.3.14
   UDP-N-acetylglucosamine => UDP-N-acetyl-D-mannosamine  (cytosol)

7. ATP:D-galacturonate 1-phosphotransferase (rxn01455_c), EC 2.7.1.44
   ATP + D-Galacturonate <=> ADP + H+ + D-Galacturonate 1-phosphate  (cytosol)
   Genes: 1613__SBML_DOTqSBML_DOT__peg_._1351

8. D-Glucosamine 1-phosphate 1,6-phosphomutase (rxn01485_c), EC 5.4.2.10
   D-Glucosamine1-phosphate <=> D-Glucosamine phosphate  (cytosol)
   Genes: 1613__SBML_DOTqSBML_DOT__peg_._400